One subsystem of Generated by homology with MetaCyc database (JunGeng/Microbiota-D3), a genome-scale metabolic model of an organism or community that the file does not name: 7 reactions and 5 genes.

1. serine hydroxymethyltransferase;5,10-methylenetetrahydrofolate:glycine hydroxymethyltransferase, EC 2.1.2.1
   L-serine + H4PteGlun <-> glycine + (-)CH2H4folate + H2O  (system)
   Genes: WP_076981377.1
   Rhea 15484; KEGG R00945

2. dTMP synthase;thymidylate synthase;5,10-methylenetetrahydrofolate:dUMP C-methyltransferase, EC 2.1.1.45
   dUMP + (-)CH2H4folate -> DIHYDROFOLATE-GLU-N + dTMP  (system)
   Genes: WP_056947596.1 or WP_056947598.1
   Rhea 12105; KEGG R02101

3. dihydrofolate reductase, EC 1.5.1.3
   DIHYDROFOLATE-GLU-N + NADPH + H+ -> NADP+ + H4PteGlun  (system)
   Genes: WP_056947598.1
   Rhea 15011; KEGG R00939

4. formate--tetrahydrofolate ligase;formate:tetrahydrofolate ligase;formyltetrahydrofolate synthetase;formate:tetrahydropteroylpolyglutamate ligase;formate-tetrahydrofolate ligase, EC 6.3.4.3
   ATP + formate + H4PteGlun <-> ADP + FORMYL-THF-GLU-N + phosphate  (system)
   Genes: WP_011374649.1
   Rhea 20224; KEGG R00943

5. methenyl tetrahydrofolate cyclohydrolase;methenyltetrahydrofolate cyclohydrolase;5,10-methenyltetrahydrofolate 5-hydrolase (decyclizing);5,10-methenyl-tetrahydropteroyl-[gamma-Glu] 5-hydrolase (decyclizing), EC 3.5.4.9
   5-10-METHENYL-THF-GLU-N + H2O <-> FORMYL-THF-GLU-N + H+  (system)
   Genes: WP_056948321.1
   Rhea 23703; KEGG R01655

6. NADP-dependent methylene tetrahydrofolate dehydrogenase;NADP+-dependent methylenetetrahydrofolate dehydrogenase;NADP-dependent methylenetetrahydrofolate dehydrogenase;5,10-methylenetetrahydrofolate:NADP+ oxidoreductase, EC 1.5.1.5
   (-)CH2H4folate + NADP+ <-> 5-10-METHENYL-THF-GLU-N + NADPH  (system)
   Genes: WP_056948321.1
   Rhea 22815; KEGG R01220

7. 5,10-methenyltetrahydrofolate hydrolase
   5-10-METHENYL-THF-GLU-N + H2O -> N5-Formyl-THF-Glu-N + H+  (system)
   Genes: WP_076981377.1
   Rhea 34768; KEGG R02300

Genes: WP_076981377.1, WP_011374649.1, WP_056947598.1, WP_056947596.1, WP_056948321.1

Subsystem: folate transformations II